One subsystem of 2016_01_18_meoh_models (marichards/methanococcus), a genome-scale metabolic model of an organism or community that the file does not name: 9 reactions and 8 genes.

1. N2-Acetyl-L-ornithine:2-oxoglutarate aminotransferase, EC 2.6.1.11
   2-Oxoglutarate + N-Acetylornithine <-> L-Glutamate + 2-Acetamido-5-oxopentanoate  (cytosol)
   Genes: mmp1101

2. Acetyl-CoA:L-glutamate N-acetyltransferase, EC 2.3.1.1
   Acetyl-CoA + L-Glutamate -> H+ + CoA + N-Acetyl-L-glutamate  (cytosol)
   Genes: mmp0897

3. N2-Acetyl-L-ornithine:L-glutamate N-acetyltransferase, EC 2.3.1.35
   L-Glutamate + N-Acetylornithine <-> N-Acetyl-L-glutamate + Ornithine  (cytosol)
   Genes: mmp0897

4. Carbamoyl-phosphate:L-ornithine carbamoyltransferase, EC 2.1.3.3
   Carbamoylphosphate + Ornithine -> 2 H+ + Phosphate + Citrulline  (cytosol)
   Genes: mmp0553

5. L-Citrulline:L-aspartate ligase (AMP-forming), EC 6.3.4.5
   ATP + L-Aspartate + Citrulline <-> L-Argininosuccinate + PPi + AMP  (cytosol)
   Genes: mmp0073

6. N-(L-Argininosuccinate) arginie-lyase, EC 4.3.2.1
   L-Argininosuccinate <-> Fumarate + L-Arginine  (cytosol)
   Genes: mmp0013

7. N2-Acetyl-L-ornithine amidohydrolase, EC 3.5.1.14, 3.5.1.16
   H2O + N-Acetylornithine <-> Acetate + Ornithine  (cytosol)
   Genes: mmp1398

8. ATP:N-acetyl-L-glutamate 5-phosphotransferase, EC 2.7.2.8
   H+ + ATP + N-Acetyl-L-glutamate <-> ADP + n-acetylglutamyl-phosphate  (cytosol)
   Genes: mmp0063

9. N-Acetyl-L-glutamate-5-semialdehyde:NADP+ 5-oxidoreductase, EC 1.2.1.38
   NADPH + n-acetylglutamyl-phosphate -> NADP + Phosphate + 2-Acetamido-5-oxopentanoate  (cytosol)
   Genes: mmp0116

Subsystem: Arginine Biosynthesis